Organism: Homo sapiens
Category: Metabolic

Reactions and transport
1. NADH + Dihydroxyacetone phosphate + Hydrogen Ion => NAD + Glycerol 3-phosphate; catalysed by Glycerol-3-phosphate dehydrogenase [NAD(+)], cytoplasmic (GPD1)
2. Anteisopentacosanoyl-CoA + Glycerol 3-phosphate => Coenzyme A + LPA(a-25:0/0:0); catalysed by Glycerol-3-phosphate acyltransferase 1, mitochondrial (GPAM)
3. LPA(a-25:0/0:0) + Octanoyl-CoA => Coenzyme A + PA(a-25:0/8:0); catalysed by 1-acyl-sn-glycerol-3-phosphate acyltransferase alpha (AGPAT1)
4. Water + PA(a-25:0/8:0) => Phosphate + DG(a-25:0/8:0/0:0); catalysed by Phosphatidate phosphatase LPIN1 (LPIN1)
5. Lauroyl-CoA + DG(a-25:0/8:0/0:0) => Coenzyme A + TG(a-25:0/8:0/12:0); catalysed by Diacylglycerol O-acyltransferase 1 (DGAT1)

Linked pathways
Glycolysis via Dihydroxyacetone phosphate

Proteins
Glycerol-3-phosphate acyltransferase 1, mitochondrial (GPAM, Q9HCL2); Glycerol-3-phosphate dehydrogenase [NAD(+)], cytoplasmic (GPD1, P21695); 1-acyl-sn-glycerol-3-phosphate acyltransferase alpha (AGPAT1, Q99943); Diacylglycerol O-acyltransferase 1 (DGAT1, O75907); Phosphatidate phosphatase LPIN1 (LPIN1, Q14693)

Metabolites
Anteisopentacosanoyl-CoA; Coenzyme A; DG(a-25:0/8:0/0:0); Dihydroxyacetone phosphate; Glycerol 3-phosphate; Hydrogen Ion; LPA(a-25:0/0:0); Lauroyl-CoA; NAD; NADH; Octanoyl-CoA; PA(a-25:0/8:0); Phosphate; TG(a-25:0/8:0/12:0); Water

Description
A triglyceride (TG, triacylglycerol, TAG, or triacylglyceride) is an ester derived from glycerol and three fatty acids. Triglycerides are the main constituents of body fat in humans and other animals, as well as vegetable fat. They are also present in the blood to enable the bidirectional transference of adipose fat and blood glucose from the liver, and are a major component of human skin oils. (Wikipedia) De novo biosynthesis of triglycerides is also known as the phosphatidic acid pathway, and it is mainly associated with the liver and adipose tissue. All membrane-localized enzymes are coloured dark green in the image. First, dihydroxyacetone phosphate (or glycerone phosphate) from glycolysis is used by the cytosolic enzyme glycerol-3-phosphate dehydrogenase [NAD(+)] to synthesize sn-glycerol 3-phosphate. Second, the mitochondrial outer membrane enzyme glycerol-3-phosphate acyltransferase esterifies an acyl-group to the sn-1 position of sn-glycerol 3-phosphate to form 1-acyl-sn-glycerol 3-phosphate (lysophosphatidic acid or LPA). The next three steps are localized to the endoplasmic reticulum membrane. The enzyme 1-acyl-sn-glycerol-3-phosphate acyltransferase converts LPA into phosphatidic acid (1,2-diacyl-sn-glycerol 3-phosphate) by esterifying an acyl-group to the sn-2 position of the glycerol backbone. Next, magnesium-dependent phosphatidate phosphatase catalyzes the conversion of phosphatidic acid into diacylglycerol. Last, the enzyme diacylglycerol O-acyltransferase synthesizes triacylglycerol from diacylglycerol and a fatty acyl-CoA.

References
PMID 18238778, PMID 21873652, PMID 16214399, PMID 8944226, PMID 24549054, PMID 7772607, PMID 14702039, PMID 17974005

Pathway: De Novo Triacylglycerol Biosynthesis TG(a-25:0/8:0/12:0) (SMP0039084, PW039988)